# Sulfur cycle - Shewanella yunxiaonensis
KEGG pathway syk01320
Organism: Shewanella yunxiaonensis (Prokaryotes > Bacteria > other Gammaproteobacteria > Shewanella)
Derived from the reference map by orthology, which does not show that the pathway is active here.
Class: Pathway map

Assimilatory sulfate reduction, sulfate => H2S (module M00176, complete in this genome):
Step 1: Sulfate => Adenylyl sulfate. ATP + Sulfate <=> Diphosphate + Adenylyl sulfate (R00529, EC 2.7.7.4). Catalysed by sulfate adenylyltransferase subunit 1: cysN (KDN34_05680); sulfate adenylyltransferase subunit 2: cysD (KDN34_05675).
Step 2: Adenylyl sulfate => 3'-Phosphoadenylyl sulfate. ATP + Adenylyl sulfate <=> ADP + 3'-Phosphoadenylyl sulfate (R00509, EC 2.7.1.25). Catalysed by adenylylsulfate kinase: cysC (KDN34_05690).
Step 3: 3'-Phosphoadenylyl sulfate => Sulfite. Thioredoxin + 3'-Phosphoadenylyl sulfate <=> Thioredoxin disulfide + Sulfite + Adenosine 3',5'-bisphosphate (R02021, EC 1.8.4.8). Catalysed by phosphoadenosine phosphosulfate reductase: KDN34_03315.
Step 4: Sulfite => Hydrogen sulfide. Hydrogen sulfide + 3 NADP+ + 3 H2O <=> Sulfite + 3 NADPH + 3 H+ (R00858, EC 1.8.1.2). Catalysed by sulfite reductase (NADPH) flavoprotein alpha-component: KDN34_03305, KDN34_04660; sulfite reductase (NADPH) hemoprotein beta-component: cysI (KDN34_03310).

Further reactions:
* Hydrogen sulfide => L-Cysteine. O-Acetyl-L-serine + Hydrogen sulfide <=> L-Cysteine + Acetate (R00897, EC 2.5.1.47). Catalysed by cysteine synthase: cysK (KDN34_07685).

Modules complete in this genome:
* Cysteine biosynthesis, serine => cysteine (M00021)
* Assimilatory sulfate reduction, sulfate => H2S (M00176)
